# Cardiolipin Biosynthesis CL(15:0/18:0/19:0/19:0) (SMP0221789)

Organism: Homo sapiens
Category: Metabolite Pathway / Metabolic

## Description
Cardiolipin (CL) is an important component of the inner mitochondrial membrane where it constitutes about 20% of the total lipid composition. It is essential for the optimal function of numerous enzymes that are involved in mitochondrial energy metabolism (Wikipedia). Cardiolipin biosynthesis occurs mainly in the mitochondria, but there also exists an alternative synthesis route for CDP-diacylglycerol that takes place in the endoplasmic reticulum. This second route may supplement this pathway. All membrane-localized enzymes are coloured dark green in the image. First, dihydroxyacetone phosphate (or glycerone phosphate) from glycolysis is used by the cytosolic enzyme glycerol-3-phosphate dehydrogenase [NAD(+)] to synthesize sn-glycerol 3-phosphate. Second, the mitochondrial outer membrane enzyme glycerol-3-phosphate acyltransferase esterifies an acyl-group to the sn-1 position of sn-glycerol 3-phosphate to form 1-acyl-sn-glycerol 3-phosphate (lysophosphatidic acid or LPA). Third, the enzyme 1-acyl-sn-glycerol-3-phosphate acyltransferase converts LPA into phosphatidic acid (PA or 1,2-diacyl-sn-glycerol 3-phosphate) by esterifying an acyl-group to the sn-2 position of the glycerol backbone. PA is then transferred to the inner mitochondrial membrane to continue cardiolipin synthesis. Fourth, magnesium-dependent phosphatidate cytidylyltransferase catalyzes the conversion of PA into CDP-diacylglycerol. Fifth, CDP-diacylglycerol--glycerol-3-phosphate 3-phosphatidyltransferase synthesizes phosphatidylglycerophosphate (PGP). Sixth, phosphatidylglycerophosphatase and protein-tyrosine phosphatase dephosphorylates PGP to form phosphatidylglycerol (PG). Last, cardiolipin synthase catalyzes the synthesis of cardiolipin by transferring a phosphatidyl group from a second CDP-diacylglycerol to PG. It requires a divalent metal cation cofactor.

## Reactions among these elements
1. Dihydroxyacetone phosphate + NADH => Glycerol 3-phosphate + NAD; catalyst: Glycerol-3-phosphate dehydrogenase [NAD(+)], cytoplasmic (GPD1)
2. CDP-DG(15:0/15:0) + Glycerol 3-phosphate => PGP(15:0/15:0) + Cytidine monophosphate; catalyst: CDP-diacylglycerol--glycerol-3-phosphate 3-phosphatidyltransferase, mitochondrial

## Proteins
Glycerol-3-phosphate dehydrogenase [NAD(+)], cytoplasmic (GPD1, P21695); 1-Acyl-sn-glycerol-3-phosphate acyltransferase epsilon (AGPAT5, Q9NUQ2); Phosphatidate cytidylyltransferase 2 (CDS2, O95674); CDP-diacylglycerol--glycerol-3-phosphate 3-phosphatidyltransferase, mitochondrial (PGS1, Q32NB8); Phosphatidylglycerophosphatase and protein-tyrosine phosphatase 1 (PTPMT1, Q8WUK0); Cardiolipin synthase (CRLS1, Q9UJA2); Glycerol-3-phosphate acyltransferase

## Genes in the diagram
GPAM

## Metabolites
CDP-DG(15:0/15:0); Coenzyme A; Cytidine monophosphate; Cytidine triphosphate; Dihydroxyacetone phosphate; Glycerol 3-phosphate; Hydrogen Ion; LysoPA(15:0/0:0); NAD; NADH; Oleoyl-CoA; PA(15:0/15:0); PG(16:0/16:0); PGP(15:0/15:0); Phosphate; Pyrophosphate; Tetradecanoyl-CoA ; Water

## References
PMID 16678169, PMID 21173190, PMID 22409430, PMID 18238778, PMID 24549054, PMID 7772607, PMID 14702039, PMID 17974005